Pathway: Two-component system - Hydrogenophaga sp. ANAO-22
KEGG pathway hyda02020
Organism: Hydrogenophaga sp. ANAO-22 (Prokaryotes > Bacteria > Betaproteobacteria > Hydrogenophaga)
Genes are placed on KEGG's reference pathway by orthology. The organism may not use every step.
Class: Environmental Information Processing > Signal transduction

Interactions and regulation (reference wiring, genes placed by orthology):
- Orthophosphate is linked to phoR (relation type not given).
- phoR activates phoB by phosphorylation.
- Nitrate/Nitrite is linked to ABSY19_05630 [narX] (relation type not given).
- ABSY19_05630 [narX] activates ABSY19_05635 [narL] by phosphorylation.
- ABSY19_05635 [narL] induces expression of ABSY19_05650 [narG], narH, narJ and narI.
- Potassium cation is linked to ABSY19_01780 [envZ] (relation type not given).
- ABSY19_01780 [envZ] activates ompR by phosphorylation.
- creC activates creB by phosphorylation.
- Copper is linked to ABSY19_05995 [cusS] group (ABSY19_05995 [cusS], ABSY19_06085 [cusS], ABSY19_06110 [cusS], ABSY19_07370 [cusS], ABSY19_21700 [cusS]) (relation type not given).
- ABSY19_05995 [cusS] group activates ABSY19_06000 [cusR] group (ABSY19_06000 [cusR], ABSY19_06080 [cusR], ABSY19_06105 [cusR], ABSY19_06210 [cusR], ABSY19_07365 [cusR], ABSY19_21705 [cusR]) by phosphorylation.
- ABSY19_06000 [cusR] group induces expression of ABSY19_05950 [cusC]/ABSY19_07380 [cusC], ABSY19_05940 [cusF], ABSY19_05945 [cusB]/ABSY19_07385 [cusB] and ABSY19_05935 [cusA]/ABSY19_07390 [cusA].
- ABSY19_25145 [baeS] activates ABSY19_25140 [baeR] by phosphorylation.
- ABSY19_25140 [baeR] represses expression of ABSY19_18340 [mdtA], ABSY19_18345 [mdtB] and ABSY19_18350 [mdtC].
- Potassium cation activates ABSY19_03920 [kdpD].
- ABSY19_03920 [kdpD] activates kdpE by phosphorylation.
- kdpE induces expression of kdpA, kdpB and kdpC.
- ABSY19_02695 [tctE]/ABSY19_15920 [tctE] activates ABSY19_02690 [tctD]/ABSY19_15915 [tctD] by phosphorylation.
- ABSY19_02690 [tctD]/ABSY19_15915 [tctD] induces expression of ABSY19_02670 [tctA] group (ABSY19_02670 [tctA], ABSY19_11085 [tctA], ABSY19_15935 [tctA], ABSY19_16275 [tctA], ABSY19_19745 [tctA], ABSY19_25415 [tctA], ABSY19_28330 [tctA]), ABSY19_02675 [tctB] group (ABSY19_02675 [tctB], ABSY19_11080 [tctB], ABSY19_15930 [tctB], ABSY19_19740 [tctB], ABSY19_28325 [tctB]) and ABSY19_02680 [tctC] group (ABSY19_02680 [tctC], ABSY19_10750 [tctC], ABSY19_15925 [tctC], ABSY19_16285 [tctC]).
- ABSY19_27975 [glnD] activates ABSY19_27030 [glnB].
- ABSY19_27030 [glnB] activates glnL.
- Nitrogen is linked to glnL and ABSY19_11240 [ntrY] (relation type not given).
- ABSY19_11240 [ntrY] activates ABSY19_11235 [ntrX] by phosphorylation.
- ABSY19_11235 [ntrX] induces expression of ABSY19_13320 [nifA].
- ABSY19_18875 [pilS] activates the complex of ABSY19_18870 [pilR] + rpoN by phosphorylation.
- The complex of ABSY19_18870 [pilR] + rpoN induces expression of ABSY19_15305 [pilA].
- ABSY19_18950 [glrK] activates the complex of ABSY19_18940 [glrR] + rpoN by phosphorylation.
- The complex of ABSY19_19160 [pilJ] + ABSY19_19155 [pilI] activates ABSY19_19145 [pilG] and ABSY19_19150 [pilH] by phosphorylation.
- The complex of ABSY19_09705 [cheA] + ABSY19_02005 [aer] group (ABSY19_02005 [aer], ABSY19_22790 [aer], ABSY19_25735 [aer], ABSY19_01010 [mcp], ABSY19_07980 [mcp], ABSY19_09555 [mcp], ABSY19_11915 [mcp], ABSY19_13710 [mcp], ABSY19_15010 [mcp], ABSY19_15015 [mcp], ABSY19_15020 [mcp], ABSY19_15025 [mcp], ABSY19_15055 [mcp], ABSY19_19760 [mcp], ABSY19_25035 [mcp], ABSY19_26070 [mcp]) + ABSY19_15005 [cheW] activates cheY/ABSY19_09700 [cheY] and ABSY19_09720 [cheB] by phosphorylation.
- ABSY19_09720 [cheB] inhibits ABSY19_02005 [aer] group by demethylation.
- ABSY19_09710 [cheR] activates ABSY19_02005 [aer] group by methylation.
- Succinate/Fumarate is linked to ABSY19_15425 [dctS] (relation type not given).
- ABSY19_15425 [dctS] activates ABSY19_15430 [dctR] by phosphorylation.
- ABSY19_15430 [dctR] induces expression of dctP group (dctP, ABSY19_00400 [dctP], ABSY19_01140 [dctP], ABSY19_03230 [dctP], ABSY19_03560 [dctP], ABSY19_04345 [dctP], ABSY19_04450 [dctP], ABSY19_06920 [dctP], ABSY19_07200 [dctP], ABSY19_09875 [dctP], ABSY19_11195 [dctP], ABSY19_11950 [dctP], ABSY19_15965 [dctP], ABSY19_16090 [dctP], ABSY19_17760 [dctP], ABSY19_19495 [dctP], ABSY19_21575 [dctP], ABSY19_21590 [dctP], ABSY19_24530 [dctP], ABSY19_24545 [dctP]), ABSY19_00395 [dctQ] group (ABSY19_00395 [dctQ], ABSY19_03220 [dctQ], ABSY19_03565 [dctQ], ABSY19_04355 [dctQ], ABSY19_04455 [dctQ], ABSY19_04780 [dctQ], ABSY19_06930 [dctQ], ABSY19_07195 [dctQ], ABSY19_11190 [dctQ], ABSY19_11945 [dctQ], ABSY19_16100 [dctQ], ABSY19_17755 [dctQ], ABSY19_19485 [dctQ], ABSY19_20020 [dctQ], ABSY19_24550 [dctQ]) and ABSY19_00390 [dctM] group (ABSY19_00390 [dctM], ABSY19_03225 [dctM], ABSY19_03570 [dctM], ABSY19_04350 [dctM], ABSY19_04460 [dctM], ABSY19_04775 [dctM], ABSY19_06925 [dctM], ABSY19_07190 [dctM], ABSY19_11185 [dctM], ABSY19_11940 [dctM], ABSY19_16105 [dctM], ABSY19_17750 [dctM], ABSY19_19490 [dctM], ABSY19_20015 [dctM], ABSY19_24555 [dctM]).
- ABSY19_19685 [algZ] activates ABSY19_19690 [algR] by phosphorylation.
- 3-Hydroxy-palmitic acid methyl ester is linked to ABSY19_17565 [phcS] (relation type not given).
- ABSY19_17565 [phcS] activates ABSY19_17570 [phcR] by phosphorylation.
- flgM inhibits fliA/ABSY19_09390 [fliA].

Genes:
- phoR (ABSY19_26865): (GenBank) phosphate regulon sensor histidine kinase PhoR [K07636; EC 2.7.13.3]
- phoB (ABSY19_07655): (GenBank) phosphate regulon transcriptional regulator PhoB [K07657]
- phoB (ABSY19_26860): (GenBank) phosphate regulon transcriptional regulator PhoB [K07657]
- pstS (ABSY19_07660): (GenBank) phosphate ABC transporter substrate-binding protein PstS [K02040]
- pstS (ABSY19_26835): (GenBank) phosphate ABC transporter substrate-binding protein PstS [K02040]
- ABSY19_01780: ATP-binding protein [K07638; EC 2.7.13.3]
- ompR (ABSY19_01775): (GenBank) two-component system response regulator OmpR [K07659]
- ABSY19_19480: DegQ family serine endoprotease [K04771; EC 3.4.21.107]
- ABSY19_22090: DegQ family serine endoprotease [K04771; EC 3.4.21.107]
- creC (ABSY19_04390): (GenBank) two-component system sensor histidine kinase CreC [K07641; EC 2.7.13.3]
- creB (ABSY19_04395): (GenBank) two-component system response regulator CreB [K07663]
- ABSY19_25145: ATP-binding protein [K07642; EC 2.7.13.3]
- ABSY19_25140: response regulator [K07664]
- ABSY19_18340: efflux RND transporter periplasmic adaptor subunit [K07799]
- ABSY19_18345: efflux RND transporter permease subunit [K07788]
- ABSY19_18350: efflux RND transporter permease subunit [K07789]
- ABSY19_05995: heavy metal sensor histidine kinase [K07644; EC 2.7.13.3]
- ABSY19_06085: heavy metal sensor histidine kinase [K07644; EC 2.7.13.3]
- ABSY19_06110: heavy metal sensor histidine kinase [K07644; EC 2.7.13.3]
- ABSY19_07370: heavy metal sensor histidine kinase [K07644; EC 2.7.13.3]
- ABSY19_21700: heavy metal sensor histidine kinase [K07644; EC 2.7.13.3]
- ABSY19_06000: heavy metal response regulator transcription factor [K07665]
- ABSY19_06080: heavy metal response regulator transcription factor [K07665]
- ABSY19_06105: heavy metal response regulator transcription factor [K07665]
- ABSY19_06210: heavy metal response regulator transcription factor [K07665]
- ABSY19_07365: heavy metal response regulator transcription factor [K07665]
- ABSY19_21705: heavy metal response regulator transcription factor [K07665]
- ABSY19_05950: TolC family protein [K07796]
- ABSY19_07380: TolC family protein [K07796]
- ABSY19_05940: copper-binding protein [K07810]
- ABSY19_05945: efflux RND transporter periplasmic adaptor subunit [K07798]
- ABSY19_07385: efflux RND transporter periplasmic adaptor subunit [K07798]
- ABSY19_05935: efflux RND transporter permease subunit [K07787]
- ABSY19_07390: efflux RND transporter permease subunit [K07787]
- flhD (ABSY19_09440): (GenBank) flagellar transcriptional regulator FlhD [K02403]
- flhC (ABSY19_09435): (GenBank) flagellar transcriptional regulator FlhC [K02402]
- ABSY19_09445: flagellin [K02406]
- ABSY19_09455: flagellin [K02406]
- ABSY19_09460: flagellin [K02406]
- ABSY19_09465: flagellin [K02406]
- ABSY19_09470: flagellin [K02406]
- ABSY19_26015: flagellin [K02406]
- ABSY19_09390: RNA polymerase sigma factor FliA [K02405]
- fliA (ABSY19_25910): (GenBank) RNA polymerase sigma factor FliA [K02405]
- motA (ABSY19_09430): (GenBank) flagellar motor stator protein MotA [K02556]
- ABSY19_03920: DUF4118 domain-containing protein [K07646; EC 2.7.13.3]
- kdpE (ABSY19_03925): (GenBank) two-component system response regulator KdpE [K07667]
- kdpA (ABSY19_03900): (GenBank) potassium-transporting ATPase subunit KdpA [K01546]
- kdpB (ABSY19_03905): (GenBank) potassium-transporting ATPase subunit KdpB [K01547; EC 7.2.2.6]
- kdpC (ABSY19_03910): (GenBank) potassium-transporting ATPase subunit KdpC [K01548]
- ABSY19_02695: sensor histidine kinase [K07649; EC 2.7.13.3]
- ABSY19_15920: sensor histidine kinase N-terminal domain-containing protein [K07649; EC 2.7.13.3]
- ABSY19_02690: response regulator transcription factor [K07774]
- ABSY19_15915: response regulator [K07774]
- ABSY19_02670: tripartite tricarboxylate transporter permease [K07793]
- ABSY19_11085: tripartite tricarboxylate transporter permease [K07793]
- ABSY19_15935: tripartite tricarboxylate transporter permease [K07793]
- ABSY19_16275: tripartite tricarboxylate transporter permease [K07793]
- ABSY19_19745: tripartite tricarboxylate transporter permease [K07793]
- ABSY19_25415: tripartite tricarboxylate transporter permease [K07793]
- ABSY19_28330: tripartite tricarboxylate transporter permease [K07793]
- ABSY19_02675: tripartite tricarboxylate transporter TctB family protein [K07794]
- ABSY19_11080: tripartite tricarboxylate transporter TctB family protein [K07794]
- ABSY19_15930: tripartite tricarboxylate transporter TctB family protein [K07794]
- ABSY19_19740: tripartite tricarboxylate transporter TctB family protein [K07794]
- ABSY19_28325: tripartite tricarboxylate transporter TctB family protein [K07794]
- ABSY19_02680: tripartite tricarboxylate transporter substrate-binding protein [K07795]
- ABSY19_10750: tripartite tricarboxylate transporter substrate-binding protein [K07795]
- ABSY19_15925: tripartite tricarboxylate transporter substrate-binding protein [K07795]
- ABSY19_16285: tripartite tricarboxylate transporter substrate binding protein [K07795]
- ABSY19_19455: COX15/CtaA family protein [K02259; EC 1.17.99.9]
- dnaA (ABSY19_14915): (GenBank) chromosomal replication initiator protein DnaA [K02313]
- mprF (ABSY19_13765): (GenBank) bifunctional lysylphosphatidylglycerol flippase/synthetase MprF [K14205; EC 2.3.2.3]
- ABSY19_00430: CoA ester lyase [K01644; EC 4.1.3.34]
- ABSY19_10265: CoA ester lyase [K01644; EC 4.1.3.34]
- ABSY19_20945: CoA ester lyase [K01644; EC 4.1.3.34]
- ABSY19_22250: aldolase/citrate lyase family protein [K01644; EC 4.1.3.34]
- ABSY19_19685: histidine kinase [K08082; EC 2.7.13.3]
- ABSY19_19690: LytTR family DNA-binding domain-containing protein [K08083]
- ABSY19_05630: type IV pili methyl-accepting chemotaxis transducer N-terminal domain-containing protein [K07673; EC 2.7.13.3]
- ABSY19_05635: response regulator [K07684]
- ABSY19_05650: nitrate reductase subunit alpha [K00370; EC 1.7.5.1, 1.7.99.-]
- narH (ABSY19_05655): (GenBank) nitrate reductase subunit beta [K00371; EC 1.7.5.1, 1.7.99.-]
- narI (ABSY19_05665): (GenBank) respiratory nitrate reductase subunit gamma [K00374; EC 1.7.5.1, 1.7.99.-]
- narJ (ABSY19_05660): (GenBank) nitrate reductase molybdenum cofactor assembly chaperone [K00373]
- ABSY19_09685: response regulator transcription factor [K07689]
- ABSY19_06765: fatty acid desaturase [K10255; EC 1.14.19.23, 1.14.19.45]
- ABSY19_26515: Flp family type IVb pilin [K02651]
- cpaB (ABSY19_26505): (GenBank) Flp pilus assembly protein CpaB [K02279]
- ABSY19_26500: type II and III secretion system protein family protein [K02280]
- ABSY19_26495: histidine kinase [K02282]
- ABSY19_26490: CpaF family protein [K02283; EC 7.4.2.8]
- ABSY19_26485: type II secretion system F family protein [K12510]
- ABSY19_26480: type II secretion system F family protein [K12511]
- ABSY19_26450: TadG family pilus assembly protein [K27080]
- ABSY19_27975: [protein-PII] uridylyltransferase [K00990; EC 2.7.7.59]
- ABSY19_27030: P-II family nitrogen regulator [K04751]
- glnL (ABSY19_03435): (GenBank) nitrogen regulation protein NR(II) [K07708; EC 2.7.13.3]
- ABSY19_01125: glutamine synthetase family protein [K01915; EC 6.3.1.2]
- glnA (ABSY19_03445): (GenBank) type I glutamate--ammonia ligase [K01915; EC 6.3.1.2]
- ABSY19_13815: type III glutamate--ammonia ligase [K01915; EC 6.3.1.2]
- ABSY19_13865: glutamine synthetase family protein [K01915; EC 6.3.1.2]
- ABSY19_18550: glutamine synthetase family protein [K01915; EC 6.3.1.2]
- ABSY19_11240: ATP-binding protein [K13598; EC 2.7.13.3]
- ABSY19_11235: response regulator [K13599]
- ABSY19_13320: sigma 54-interacting transcriptional regulator [K02584]
- ABSY19_00255: acetyl-CoA C-acetyltransferase [K00626; EC 2.3.1.9]
- ABSY19_00455: acetyl-CoA acetyltransferase [K00626; EC 2.3.1.9]
- ABSY19_01085: acetyl-CoA C-acetyltransferase [K00626; EC 2.3.1.9]
- ABSY19_01230: acetyl-CoA C-acetyltransferase [K00626; EC 2.3.1.9]
- ABSY19_10870: acetyl-CoA C-acyltransferase [K00626; EC 2.3.1.9]
- ABSY19_20880: acetyl-CoA C-acetyltransferase [K00626; EC 2.3.1.9]
- bktB (ABSY19_22960): (GenBank) beta-ketothiolase BktB [K00626; EC 2.3.1.9]
- ABSY19_24500: thiolase family protein [K00626; EC 2.3.1.9]
- ABSY19_24660: thiolase family protein [K00626; EC 2.3.1.9]
- ABSY19_18875: ATP-binding protein [K02668; EC 2.7.13.3]
- ABSY19_18870: sigma-54 dependent transcriptional regulator [K02667]
- rpoN (ABSY19_11490): (GenBank) RNA polymerase factor sigma-54 [K03092]
- rpoN (ABSY19_23820): (GenBank) RNA polymerase factor sigma-54 [K03092]
- ABSY19_15305: pilin [K02650]
- ABSY19_18950: ATP-binding protein [K07711; EC 2.7.13.3]
- ABSY19_18940: sigma 54-interacting transcriptional regulator [K07715]
- ABSY19_09710: CheR family methyltransferase [K00575; EC 2.1.1.80]
- ABSY19_01010: methyl-accepting chemotaxis protein [K03406]
- ABSY19_07980: methyl-accepting chemotaxis protein [K03406]
- ABSY19_09555: methyl-accepting chemotaxis protein [K03406]
- ABSY19_11915: methyl-accepting chemotaxis protein [K03406]
- ABSY19_13710: methyl-accepting chemotaxis protein [K03406]
- ABSY19_15010: methyl-accepting chemotaxis protein [K03406]
- ABSY19_15015: methyl-accepting chemotaxis protein [K03406]
- ABSY19_15020: methyl-accepting chemotaxis protein [K03406]
- ABSY19_15025: methyl-accepting chemotaxis protein [K03406]
- ABSY19_15055: methyl-accepting chemotaxis protein [K03406]
- ABSY19_19760: methyl-accepting chemotaxis protein [K03406]
- ABSY19_25035: methyl-accepting chemotaxis protein [K03406]
- ABSY19_26070: methyl-accepting chemotaxis protein [K03406]
- ABSY19_02005: methyl-accepting chemotaxis protein [K03776]
- ABSY19_22790: methyl-accepting chemotaxis protein [K03776]
- ABSY19_25735: methyl-accepting chemotaxis protein [K03776]
- ABSY19_15005: chemotaxis protein CheW [K03408]
- ABSY19_09705: chemotaxis protein CheW [K03407; EC 2.7.13.3]
- cheY (ABSY19_09420): (GenBank) chemotaxis response regulator CheY [K03413]
- ABSY19_09700: response regulator [K03413]
- ABSY19_09720: chemotaxis response regulator protein-glutamate methylesterase [K03412; EC 3.1.1.61, 3.5.1.44]
- ABSY19_19160: methyl-accepting chemotaxis protein [K02660]
- ABSY19_19155: chemotaxis protein CheW [K02659]
- ABSY19_19145: response regulator [K02657]
- ABSY19_19150: response regulator [K02658]
- ABSY19_15425: PAS domain S-box protein [K11711; EC 2.7.13.3]
- ABSY19_15430: response regulator [K11712]
- ABSY19_00400: TRAP transporter substrate-binding protein [K11688]
- ABSY19_01140: TRAP transporter substrate-binding protein [K11688]
- ABSY19_03230: TRAP transporter substrate-binding protein [K11688]
- ABSY19_03560: TRAP transporter substrate-binding protein [K11688]
- ABSY19_04345: TRAP transporter substrate-binding protein [K11688]
- ABSY19_04450: TRAP transporter substrate-binding protein [K11688]
- dctP (ABSY19_04770): (GenBank) TRAP transporter substrate-binding protein DctP [K11688]
- ABSY19_06920: DctP family TRAP transporter solute-binding subunit [K11688]
- ABSY19_07200: TRAP transporter substrate-binding protein [K11688]
- ABSY19_09875: TRAP transporter substrate-binding protein [K11688]
- ABSY19_11195: TRAP transporter substrate-binding protein [K11688]
- ABSY19_11950: TRAP transporter substrate-binding protein [K11688]
- ABSY19_15965: TRAP transporter substrate-binding protein [K11688]
- ABSY19_16090: TRAP transporter substrate-binding protein [K11688]
- ABSY19_17760: TRAP transporter substrate-binding protein [K11688]
- ABSY19_19495: DctP family TRAP transporter solute-binding subunit [K11688]
- ABSY19_21575: TRAP transporter substrate-binding protein [K11688]
- ABSY19_21590: TRAP transporter substrate-binding protein [K11688]
- ABSY19_24530: TRAP transporter substrate-binding protein [K11688]
- ABSY19_24545: TRAP transporter substrate-binding protein [K11688]
- ABSY19_00395: TRAP transporter small permease [K11689]
- ABSY19_03220: TRAP transporter small permease [K11689]
- ABSY19_03565: TRAP transporter small permease [K11689]
- ABSY19_04355: TRAP transporter small permease [K11689]
- ABSY19_04455: TRAP transporter small permease [K11689]
- ABSY19_04780: TRAP transporter small permease subunit [K11689]
- ABSY19_06930: TRAP transporter small permease [K11689]
- ABSY19_07195: TRAP transporter small permease [K11689]
- ABSY19_11190: TRAP transporter small permease [K11689]
- ABSY19_11945: TRAP transporter small permease [K11689]
- ABSY19_16100: TRAP transporter small permease [K11689]
- ABSY19_17755: TRAP transporter small permease subunit [K11689]
- ABSY19_19485: TRAP transporter small permease [K11689]
- ABSY19_20020: TRAP transporter small permease [K11689]
- ABSY19_24550: TRAP transporter small permease [K11689]
- ABSY19_00390: TRAP transporter large permease [K11690]
- ABSY19_03225: TRAP transporter large permease subunit [K11690]
- ABSY19_03570: TRAP transporter large permease subunit [K11690]
- ABSY19_04350: TRAP transporter large permease subunit [K11690]
- ABSY19_04460: TRAP transporter large permease [K11690]
- ABSY19_04775: TRAP transporter large permease subunit [K11690]
- ABSY19_06925: TRAP transporter large permease [K11690]
- ABSY19_07190: TRAP transporter large permease [K11690]
- ABSY19_11185: TRAP transporter large permease [K11690]
- ABSY19_11940: TRAP transporter large permease [K11690]
- ABSY19_16105: TRAP transporter large permease subunit [K11690]
- ABSY19_17750: TRAP transporter large permease subunit [K11690]
- ABSY19_19490: TRAP transporter large permease [K11690]
- ABSY19_20015: TRAP transporter large permease [K11690]
- ABSY19_24555: TRAP transporter large permease [K11690]
- ABSY19_18530: amino acid ABC transporter ATP-binding protein [K10004; EC 7.4.2.1]
- ABSY19_18525: amino acid ABC transporter permease [K10002]
- ABSY19_18520: amino acid ABC transporter permease [K10003]
- ABSY19_18515: transporter substrate-binding domain-containing protein [K10001]
- ABSY19_17525: Crp/Fnr family transcriptional regulator [K10914]
- ABSY19_19935: Crp/Fnr family transcriptional regulator [K10914]
- ABSY19_25445: Crp/Fnr family transcriptional regulator [K10914]
- ABSY19_27685: Crp/Fnr family transcriptional regulator [K10914]
- ABSY19_28260: Crp/Fnr family transcriptional regulator [K10914]
- ABSY19_28265: Crp/Fnr family transcriptional regulator [K10914]
- ABSY19_14205: glutaminase [K01425; EC 3.5.1.2]
- petA (ABSY19_00525): (GenBank) ubiquinol-cytochrome c reductase iron-sulfur subunit [K00411; EC 7.1.1.8]
- petA (ABSY19_08615): (GenBank) ubiquinol-cytochrome c reductase iron-sulfur subunit [K00411; EC 7.1.1.8]
- ABSY19_08610: cytochrome bc complex cytochrome b subunit [K00412]
- ABSY19_08605: cytochrome c1 [K00413]
- ABSY19_03825: c-type cytochrome [K08738]
- ABSY19_06535: c-type cytochrome [K08738]
- ABSY19_26425: c-type cytochrome [K08738]
- ABSY19_29000: c-type cytochrome [K08738]
- ABSY19_05570: cbb3-type cytochrome c oxidase subunit I [K00404; EC 7.1.1.9]
- ccoN (ABSY19_26560): (GenBank) cytochrome-c oxidase, cbb3-type subunit I [K00404; EC 7.1.1.9]
- ABSY19_05565: cbb3-type cytochrome c oxidase subunit II [K00405]
- ccoO (ABSY19_26565): (GenBank) cytochrome-c oxidase, cbb3-type subunit II [K00405]
- ABSY19_26570: cbb3-type cytochrome c oxidase subunit 3 [K00407]
- ccoP (ABSY19_26575): (GenBank) cytochrome-c oxidase, cbb3-type subunit III [K00406]
- ABSY19_06780: cytochrome ubiquinol oxidase subunit I [K00425; EC 7.1.1.7]
- ABSY19_06785: cytochrome d ubiquinol oxidase subunit II [K00426; EC 7.1.1.7]
- ABSY19_00645: TolC family protein [K12340]
- ABSY19_05400: TolC family outer membrane protein [K12340]
- ABSY19_17560: class I SAM-dependent methyltransferase [K19620]
- ABSY19_17565: ATP-binding protein [K19621; EC 2.7.13.3]
- ABSY19_17570: hybrid sensor histidine kinase/response regulator [K19622]
- ABSY19_00985: XrtA/PEP-CTERM system exopolysaccharide export protein [K01991]
- epsE (ABSY19_07670): (GenBank) polysaccharide export protein EpsE [K01991]
- ABSY19_15455: polysaccharide biosynthesis/export family protein [K01991]
- ABSY19_07235: low molecular weight protein-tyrosine-phosphatase [K25307; EC 3.1.3.48]
- ABSY19_17790: helix-turn-helix transcriptional regulator [K19666]
- ABSY19_10080: sigma-70 family RNA polymerase sigma factor [K23514]
- ABSY19_10085: sigma-70 family RNA polymerase sigma factor [K23514]
- ABSY19_10075: FecR domain-containing protein [K07165]
- ABSY19_10090: FecR domain-containing protein [K07165]
- flgM (ABSY19_09340): (GenBank) flagellar biosynthesis anti-sigma factor FlgM [K02398]
- flgM (ABSY19_25925): (GenBank) flagellar biosynthesis anti-sigma factor FlgM [K02398]
- ABSY19_12075
- ABSY19_12400
- ABSY19_14945
- ABSY19_17235
- ABSY19_17785
- ABSY19_28105: acetyl-CoA C-acyltransferase [K00632; EC 2.3.1.16]
